One subsystem of SRR9222405.asm1 (Gibbons-Lab/2021_microbiome_course_data), a genome-scale metabolic model of an organism or community that the file does not name: 9 reactions and 21 genes.
The model file names no subsystems; reactions are grouped by the subsystem or pathway that their identifiers have in BiGG, VMH, KEGG or MetaCyc, so a group may be only a fragment of its pathway.

- L-Glutamine + H2O => L-Glutamate + Ammonium in the periplasm. Glutaminase (EC 1.4.1.13, 1.4.7.1, 3.5.1.2, 3.5.1.38, 4.3.3.6, 6.3.4.2, 6.3.5.2, 6.3.5.4, 6.3.5.5), encoded by k141_488_7. Rhea 15889, 15890; KEGG R00256; MetaNetX MNXR100030.
- N-Acetyl-D-glucosamine 1-phosphate + H+ + UTP <=> Diphosphate + UDP-N-acetyl-D-galactosamine in the cytosol. UDP N acetylglucosamine diphosphorylase (EC 2.7.7.23), no gene assigned. MetaNetX MNXR105047.
- ATP + L-Glutamate + Ammonium => ADP + L-Glutamine + H+ + Phosphate in the cytosol. Glutamine synthetase (EC 6.3.1.2), encoded by k141_306_1. Rhea 16169, 16170; KEGG R00253; MetaNetX MNXR100024.
- L-Glutamine + H2O => L-Glutamate + Ammonium in the cytosol. Glutaminase (EC 1.4.1.13, 1.4.7.1, 3.5.1.2, 3.5.1.38, 4.3.3.6, 6.3.4.2, 6.3.5.2, 6.3.5.4, 6.3.5.5), encoded by k141_131_54 or k141_155_38 or k141_255_2 or k141_324_45 or k141_393_17 or k141_526_341. Rhea 15889, 15890; KEGG R00256; MetaNetX MNXR100030.
- L-Glutamate + H+ => 4-Aminobutanoate + CO2 in the cytosol. Glutamate Decarboxylase (EC 4.1.1.15), encoded by k141_185_62 or k141_393_16 or k141_526_64 or k141_600_13. Rhea 17785, 17786; KEGG R00261; MetaNetX MNXR95942.
- L-Glutamate + H2O + NAD+ <=> 2-Oxoglutarate + H+ + NADH + Ammonium in the cytosol. Glutamate dehydrogenase  NAD (EC 1.4.1.2, 1.4.1.3, 1.4.1.4), encoded by k141_31_7. Rhea 15133, 15134; KEGG R00243; MetaNetX MNXR100085.
- L-Glutamate + H2O + NADP+ <=> 2-Oxoglutarate + H+ + NADPH + Ammonium in the cytosol. Glutamate dehydrogenase (NADP) (EC 1.4.1.13, 1.4.1.3, 1.4.1.4), encoded by k141_185_105 or k141_31_7 or k141_324_158 or (k141_252_85 and k141_324_45). Rhea 11612, 11613; KEGG R00248; MetaNetX MNXR100086.
- 2-Oxoglutarate + L-Glutamine + H+ + NADH => 2 L-Glutamate + NAD+ in the cytosol. Glutamate synthase  NADH2 (EC 1.4.1.14), encoded by k141_193_417 or k141_224_7 or k141_252_85 or k141_324_45 or (k141_224_8 and k141_252_85). Rhea 13753, 13754; KEGG R00093; MetaNetX MNXR100289.
- 2-Oxoglutarate + L-Glutamine + H+ + NADPH => 2 L-Glutamate + NADP+ in the cytosol. Glutamate synthase (NADPH) (EC 1.4.1.13), encoded by k141_193_417 or k141_224_7 or k141_252_85 or k141_324_45 or k141_33_1 or (k141_224_8 and k141_252_85) or (k141_252_84 and k141_252_85) or (k141_252_85 and k141_324_45) or (k141_252_85 and k141_33_1). Rhea 15501, 15502; KEGG R00114; MetaNetX MNXR100291.

Subsystem: Glutamate metabolism